Path2Models BMID000000140813: D-Arginine and D-ornithine metabolism
Organism: Thermotoga thermarum DSM 5069
3 reactions.
The model assigns no subsystems; reactions are grouped by the KEGG pathway of their KEGG reaction, so a group may be only a fragment of its pathway. Arrows are two-way because the pipeline did not curate directions.

1. D-threo-2,4-diaminopentanoate:NADP+ oxidoreductase(deaminating) (MNXR7280_i), EC 1.2.1.12, 1.4.1.12
   H(+) + NH4(+) + 2-amino-4-oxopentanoic acid zwitterion + NADPH <-> (2R,4S)-2,4-diazaniumylpentanoate + H2O + NADP(+)  (intracellular)

2. D-Ornithine 4,5-aminomutase (MNXR6775_i), EC 5.4.3.5
   D-ornithinium(1+) <-> (2R,4S)-2,4-diazaniumylpentanoate  (intracellular)

3. ornithine racemase (MNXR6486_i), EC 5.1.1.10, 5.1.1.12, 5.1.1.9
   L-ornithinium(1+) <-> D-ornithinium(1+)  (intracellular)